Pathway: Glycerophospholipid metabolism - Pseudomonas putida DLL-E4
KEGG pathway ppud00564
Organism: Pseudomonas putida DLL-E4 (Prokaryotes > Bacteria > other Gammaproteobacteria > Pseudomonas)
The steps and any description are KEGG's general ones. This genome's genes are matched to them by orthology.
Class: Metabolism > Lipid metabolism

[Phosphatidylethanolamine (PE) biosynthesis, PA => PS => PE (module M00093, complete in this genome)]
1) Phosphatidate => CDP-diacylglycerol. CTP + Phosphatidate <=> Diphosphate + CDP-diacylglycerol (R01799, EC 2.7.7.41). Catalysed by phosphatidate cytidylyltransferase: DW66_1141, DW66_1475, DW66_4891.
2) CDP-diacylglycerol => Phosphatidylserine. CDP-diacylglycerol + L-Serine <=> CMP + Phosphatidylserine (R01800, EC 2.7.8.8). Catalysed by CDP-diacylglycerol---serine O-phosphatidyltransferase: DW66_3440; CDP-diacylglycerol---serine O-phosphatidyltransferase: DW66_0749, DW66_4910.
3) Phosphatidylserine => Phosphatidylethanolamine. Phosphatidylserine <=> Phosphatidylethanolamine + CO2 (R02055, EC 4.1.1.65). Catalysed by phosphatidylserine decarboxylase: DW66_5142.

[Further reactions]
* 1,2-Diacyl-sn-glycerol => Phosphatidate. ATP + 1,2-Diacyl-sn-glycerol <=> ADP + Phosphatidate (R02240, EC 2.7.1.107). Catalysed by diacylglycerol kinase (ATP): DW66_1211, DW66_1573.
* sn-Glycero-3-phosphocholine => sn-Glycerol 3-phosphate + Choline. sn-Glycero-3-phosphocholine + H2O <=> Choline + sn-Glycerol 3-phosphate (R01030, EC 3.1.4.46). Catalysed by glycerophosphoryl diester phosphodiesterase: DW66_2010.
* sn-Glycerol 3-phosphate <=> Glycerone phosphate. sn-Glycerol 3-phosphate + NAD+ <=> Glycerone phosphate + NADH + H+ (R00842, EC 1.1.1.94). Catalysed by glycerol-3-phosphate dehydrogenase (NAD(P)+): DW66_4013.
* 1-Acyl-sn-glycerol 3-phosphate => Phosphatidate. Phosphatidate + CoA <=> 1-Acyl-sn-glycerol 3-phosphate + Acyl-CoA (R02241, EC 2.3.1.51). Catalysed by 1-acyl-sn-glycerol-3-phosphate acyltransferase: DW66_0033, DW66_1772.
* sn-Glycerol 3-phosphate <=> Glycerone phosphate. sn-Glycerol 3-phosphate + NADP+ <=> Glycerone phosphate + NADPH + H+ (R00844, EC 1.1.1.94). Catalysed by glycerol-3-phosphate dehydrogenase (NAD(P)+): DW66_4013.
* sn-Glycerol 3-phosphate <=> Glycerone phosphate. sn-Glycerol 3-phosphate + FAD <=> Glycerone phosphate + FADH2 (R00848, EC 1.1.5.3). Catalysed by glycerol-3-phosphate dehydrogenase: DW66_4573.
* sn-Glycerol 3-phosphate => 1-Acyl-sn-glycerol 3-phosphate. sn-Glycerol 3-phosphate + Acyl-CoA <=> 1-Acyl-sn-glycerol 3-phosphate + CoA (R00851, EC 2.3.1.15). Catalysed by glycerol-3-phosphate O-acyltransferase: DW66_1120, DW66_1454.
* sn-Glycerol 3-phosphate => 1-Acyl-sn-glycerol 3-phosphate. Acyl phosphate + sn-Glycerol 3-phosphate <=> 1-Acyl-sn-glycerol 3-phosphate + Orthophosphate (R12241, EC 2.3.1.275). Catalysed by acyl phosphate:glycerol-3-phosphate acyltransferase: DW66_0400.
* Ethanolamine <=> Acetaldehyde. Ethanolamine <=> Acetaldehyde + Ammonia (R00749, EC 4.3.1.7). Catalysed by ethanolamine ammonia-lyase large subunit: DW66_0553; ethanolamine ammonia-lyase small subunit: DW66_0552.
* sn-Glycero-3-phosphoethanolamine => Ethanolamine + sn-Glycerol 3-phosphate. sn-Glycero-3-phosphoethanolamine + H2O <=> Ethanolamine + sn-Glycerol 3-phosphate (R01470, EC 3.1.4.46). Catalysed by glycerophosphoryl diester phosphodiesterase: DW66_2010.
* CDP-diacylglycerol => Phosphatidylglycerophosphate. CDP-diacylglycerol + sn-Glycerol 3-phosphate <=> CMP + Phosphatidylglycerophosphate (R01801, EC 2.7.8.5). Catalysed by CDP-diacylglycerol---glycerol-3-phosphate 3-phosphatidyltransferase: DW66_3940.
* Phosphatidylglycerophosphate => Phosphatidylglycerol. Phosphatidylglycerophosphate + H2O <=> Phosphatidylglycerol + Orthophosphate (R02029, EC 3.1.3.27). Catalysed by phosphatidylglycerophosphatase A: DW66_0531.
* Phosphatidylglycerol => Cardiolipin. 2 Phosphatidylglycerol <=> Cardiolipin + Glycerol (R07390, EC 2.7.8.-). Catalysed by cardiolipin synthase A/B: DW66_2969, DW66_4689, DW66_5786.
* Phosphatidylglycerol => Cardiolipin. Phosphatidylglycerol + Phosphatidylethanolamine <=> Cardiolipin + Ethanolamine (R11062, EC 2.7.8.-). Catalysed by cardiolipin synthase C: DW66_5698.

[Other genes on the map]
* DW66_5370: Phosphoserine phosphatase [K21830; EC 3.1.3.75]

[Modules complete in this genome]
* Phosphatidylethanolamine (PE) biosynthesis, PA => PS => PE (M00093)
